Path2Models BMID000000141192: N-Glycan biosynthesis
Organism: Lactobacillus casei (strain Zhang)
1 reaction and 1 gene.
The model assigns no subsystems; reactions are grouped by the KEGG pathway of their KEGG reaction, so a group may be only a fragment of its pathway. Arrows are two-way because the pipeline did not curate directions.

reaction | equation | compartment | EC | gene rule | PMID
MNXR59218_i: GDPmannose:dolichyl-phosphate O-beta-D-mannosyltransferase | H(+) + GDP-alpha-D-mannose + Dolichyl phosphate <-> Dolichyl phosphate D-mannose + GDP(2-) | intracellular | 2.4.1.83 | LCAZH_0646 | -